Path2Models BMID000000142511: Alanine, aspartate and glutamate metabolism
Organism: Escherichia coli (strain ATCC 9637 / CCM 2024 / DSM 1116 / NCIMB 8666 / NRRL B-766 / W)
32 reactions and 59 genes.
The model assigns no subsystems; reactions are grouped by the KEGG pathway of their KEGG reaction, so a group may be only a fragment of its pathway. Arrows are two-way because the pipeline did not curate directions.

1. 5-phosphoribosylamine:diphosphate phospho-alpha-D-ribosyltransferase (glutamate-amidating), EC 2.4.2.14
   H2O + L-glutamine zwitterion + 5-phosphoribosyl diphosphate ⇌ diphosphate(3-) + 5-phosphonato-D-ribosylaminium(1-) + L-glutamate  (intracellular)
   Genes: WFL_12245 or MetaCyc_GJE5_2497_MONOMER

2. hydrogen-carbonate:L-glutamine amido-ligase (ADP-forming, carbamate-phosphorylating), EC 6.3.5.5
   H2O + 2 ATP + L-glutamine zwitterion + bicarbonate ⇌ 2 H(+) + carbamoyl phosphate(2-) + 2 ADP + L-glutamate + phosphate  (intracellular)
   Genes: WFL_00160 or WFL_00165 or MetaCyc_GJE5_32_MONOMER

3. carbamoyl-phosphate:L-aspartate carbamoyltransferase, EC 2.1.3.2
   H(+) + N-carbamoyl-L-aspartate(2-) + phosphate ⇌ carbamoyl phosphate(2-) + L-aspartate(1-)  (intracellular)
   Genes: WFL_22415 or WFL_22420 or MetaCyc_GJE5_4591_MONOMER or MetaCyc_GJE5_4592_MONOMER

4. IMP:L-aspartate ligase (GDP-forming), EC 6.3.4.4
   H(+) + IMP(2-) + L-aspartate(1-) + GTP ⇌ 2 H(+) + GDP(2-) + N(6)-(1,2-dicarboxylatoethyl)-AMP(4-) + phosphate  (intracellular)
   Genes: WFL_22075 or MetaCyc_GJE5_4525_MONOMER

5. N6-(1,2-dicarboxyethyl)AMP AMP-lyase (fumarate-forming), EC 4.3.2.2
   AMP + fumarate(2-) ⇌ N(6)-(1,2-dicarboxylatoethyl)-AMP(4-)  (intracellular)
   Genes: WFL_06055 or MetaCyc_GJE5_1236_MONOMER

6. L-aspartate:ammonia ligase (AMP-forming), EC 6.3.1.1, 6.3.5.4
   H(+) + diphosphate(3-) + AMP + L-asparagine zwitterion ⇌ NH4(+) + ATP + L-aspartate(1-)  (intracellular)
   Genes: WFL_19785 or WFL_03570 or WFL_09500 or WFL_15705 or MetaCyc_GJE5_724_MONOMER or MetaCyc_GJE5_4037_MONOMER

7. L-aspartate:L-glutamine amido-ligase (AMP-forming), EC 6.3.5.4
   H2O + ATP + L-glutamine zwitterion + L-aspartate(1-) ⇌ H(+) + diphosphate(3-) + AMP + L-asparagine zwitterion + L-glutamate  (intracellular)
   Genes: WFL_03570 or WFL_09500 or WFL_15705 or WFL_19785 or WFL_17045 or WFL_17050 or MetaCyc_GJE5_724_MONOMER

8. L-Asparagine amidohydrolase, EC 3.5.1.1, 3.5.1.38, 3.5.5.4
   NH4(+) + L-aspartate(1-) ⇌ L-asparagine zwitterion + H2O  (intracellular)
   Genes: WFL_09500 or WFL_15705 or WFL_03570 or WFL_19785 or MetaCyc_GJE5_884_MONOMER or MetaCyc_GJE5_1933_MONOMER or MetaCyc_GJE5_3209_MONOMER

9. L-Alanine:2-oxoglutarate aminotransferase, EC 2.6.1.2
   pyruvate + L-glutamate ⇌ 2-oxoglutarate + L-alanine zwitterion  (intracellular)
   Genes: WFL_12130

10. L-Glutamate:NADP+ oxidoreductase (transaminating), EC 1.4.1.13
   H(+) + 2-oxoglutarate + L-glutamine zwitterion + NADPH ⇌ NADP(+) + 2 L-glutamate  (intracellular)
   Genes: WFL_17045 or WFL_17050 or WFL_09470 or WFL_03570 or MetaCyc_GJE5_3476_MONOMER

11. L-glutamate:NAD+ oxidoreductase (transaminating), EC 1.4.1.14
   H(+) + NADH(2-) + 2-oxoglutarate + L-glutamine zwitterion ⇌ NAD(+) + 2 L-glutamate  (intracellular)
   Genes: WFL_17045 or WFL_17050 or WFL_09470 or WFL_03570 or MetaCyc_GJE5_3476_MONOMER

12. L-Glutamate:NADP+ oxidoreductase (deaminating), EC 1.4.1.13, 1.4.1.2, 1.4.1.3, 1.4.1.4
   H2O + NADP(+) + L-glutamate ⇌ H(+) + NH4(+) + 2-oxoglutarate + NADPH  (intracellular)
   Genes: WFL_09470 or WFL_17045 or WFL_17050 or MetaCyc_GJE5_1927_MONOMER or MetaCyc_GJE5_3476_MONOMER

13. 4-aminobutanoate:2-oxoglutarate aminotransferase, EC 2.6.1.19
   4-oxobutanoate + L-glutamate ⇌ 4-aminobutanoate + 2-oxoglutarate  (intracellular)
   Genes: WFL_06815 or WFL_13970

14. L-glutamate 1-carboxy-lyase (4-aminobutanoate-forming), EC 4.1.1.15, 4.1.1.19
   H(+) + L-glutamate ⇌ CO(2) + 4-aminobutanoate  (intracellular)
   Genes: WFL_07935 or WFL_18460 or MetaCyc_GJE5_128_MONOMER or MetaCyc_GJE5_1618_MONOMER or MetaCyc_GJE5_3770_MONOMER

15. 4-aminobutyrate transaminase (pyruvate dependent), EC 2.6.1.-, 2.6.1.96
   4-oxobutanoate + L-alanine zwitterion ⇌ 4-aminobutanoate + pyruvate  (intracellular)
   Genes: WFL_06815 or WFL_13970

16. L-Alanine:glyoxylate aminotransferase, EC 2.6.1.44
   pyruvate + glycine ⇌ L-alanine zwitterion + glyoxylate  (intracellular)
   Genes: WFL_12130

17. L-Alanine:NAD+ oxidoreductase (deaminating), EC 1.4.1.1
   H2O + L-alanine zwitterion + NAD(+) ⇌ H(+) + NADH(2-) + NH4(+) + pyruvate  (intracellular)
   Genes: WFL_12130

18. Succinate-semialdehyde:NAD+ oxidoreductase, EC 1.2.1.16, 1.2.1.24
   2 H(+) + NADH(2-) + succinate(2-) ⇌ 4-oxobutanoate + H2O + NAD(+)  (intracellular)
   Genes: WFL_13965

19. (S)-1-pyrroline-5-carboxylate:NAD+ oxidoreductase, EC 1.5.1.-, 1.5.1.12
   2 H2O + (S)-1-pyrroline-5-carboxylate + NAD(+) ⇌ H(+) + NADH(2-) + L-glutamate  (intracellular)
   Genes: WFL_05485

20. L-Glutamate:ammonia ligase (ADP-forming), EC 6.3.1.2
   H(+) + L-glutamine zwitterion + ADP + phosphate ⇌ NH4(+) + ATP + L-glutamate  (intracellular)
   Genes: WFL_20335 or WFL_02765 or WFL_08095 or MetaCyc_GJE5_4164_MONOMER

21. L-Glutamine amidohydrolase, EC 1.4.1.13, 1.4.7.1, 3.5.1.2, 3.5.1.38, 4.3.3.6, 6.3.5.4, 6.3.5.5
   H2O + L-glutamine zwitterion ⇌ NH4(+) + L-glutamate  (intracellular)
   Genes: WFL_02765 or WFL_08095 or WFL_20335 or MetaCyc_GJE5_32_MONOMER or MetaCyc_GJE5_557_MONOMER or MetaCyc_GJE5_724_MONOMER or MetaCyc_GJE5_1650_MONOMER or MetaCyc_GJE5_3476_MONOMER

22. (S)-1-pyrroline-5-carboxylate:NADP+ oxidoreductase, EC 1.5.1.12
   2 H2O + (S)-1-pyrroline-5-carboxylate + NADP(+) ⇌ H(+) + NADPH + L-glutamate  (intracellular)
   Genes: WFL_05485

23. L-glutamine:D-fructose-6-phosphate isomerase (deaminating), EC 2.6.1.16
   L-glutamine zwitterion + beta-D-fructofuranose 6-phosphate(2-) ⇌ 2-ammonio-2-deoxy-D-glucopyranose 6-phosphate(1-) + L-glutamate  (intracellular)
   Genes: WFL_19710 or WFL_03590 or WFL_06000 or MetaCyc_GJE5_4022_MONOMER

24. L-glutamate:NAD+ oxidoreductase (deaminating), EC 1.4.1.2, 1.4.1.3, 1.4.1.4
   H2O + NAD(+) + L-glutamate ⇌ H(+) + NADH(2-) + NH4(+) + 2-oxoglutarate  (intracellular)
   Genes: WFL_09470 or WFL_17045 or WFL_17050

25. L-Aspartate:2-oxoglutarate aminotransferase, EC 2.6.1.1
   oxaloacetate + L-glutamate ⇌ 2-oxoglutarate + L-aspartate(1-)  (intracellular)
   Genes: WFL_12130 or MetaCyc_GJE5_1035_MONOMER

26. L-Aspartic acid:oxygen oxidoreductase (deaminating), EC 1.4.3.15, 1.4.3.16, 1.4.3.2
   H2O + dioxygen + L-aspartate(1-) ⇌ NH4(+) + hydrogen peroxide + oxaloacetate  (intracellular)
   Genes: WFL_13715

27. L-Aspartate ammonia-lyase, EC 3.5.1.38, 4.3.1.1
   NH4(+) + fumarate(2-) ⇌ L-aspartate(1-)  (intracellular)
   Genes: WFL_21900 or MetaCyc_GJE5_4487_MONOMER

28. L-Citrulline:L-aspartate ligase (AMP-forming), EC 6.3.4.5
   H(+) + diphosphate(3-) + AMP + (N(omega)-L-arginino)succinate(1-) ⇌ L-citrulline zwitterion + ATP + L-aspartate(1-)  (intracellular)
   Genes: WFL_16845 or MetaCyc_GJE5_3435_MONOMER

29. L-alanine:oxaloacetate aminotransferase, EC 2.6.1.12
   pyruvate + L-aspartate(1-) ⇌ L-alanine zwitterion + oxaloacetate  (intracellular)
   Genes: WFL_12130

30. Carbon-dioxide:ammonia ligase (ADP-forming,carbamate-phosphorylating), EC 6.3.4.16
   3 H(+) + carbamoyl phosphate(2-) + 2 ADP + phosphate ⇌ CO(2) + NH4(+) + H2O + 2 ATP  (intracellular)
   Genes: WFL_01950 or WFL_02935 or WFL_15270 or MetaCyc_GJE5_32_MONOMER

31. Succinate-semialdehyde:NADP+ oxidoreductase, EC 1.2.1.16, 1.2.1.79
   2 H(+) + succinate(2-) + NADPH ⇌ 4-oxobutanoate + H2O + NADP(+)  (intracellular)
   Genes: WFL_13965 or MetaCyc_GJE5_2854_MONOMER

32. 2-(Nomega-L-arginino)succinate arginine-lyase (fumarate-forming), EC 4.3.2.1
   L-argininium(1+) + fumarate(2-) ⇌ (N(omega)-L-arginino)succinate(1-)  (intracellular)
   Genes: WFL_21055 or MetaCyc_GJE5_4306_MONOMER

Genes: WFL_12245, MetaCyc_GJE5_2497_MONOMER, WFL_06055, MetaCyc_GJE5_1236_MONOMER, WFL_22075, MetaCyc_GJE5_4525_MONOMER, WFL_00160, WFL_00165, MetaCyc_GJE5_32_MONOMER, WFL_22415, WFL_22420, MetaCyc_GJE5_4591_MONOMER, MetaCyc_GJE5_4592_MONOMER, WFL_19785, WFL_03570, WFL_09500, WFL_15705, MetaCyc_GJE5_724_MONOMER, MetaCyc_GJE5_4037_MONOMER, WFL_17045, WFL_17050, MetaCyc_GJE5_884_MONOMER, MetaCyc_GJE5_1933_MONOMER, MetaCyc_GJE5_3209_MONOMER, WFL_13715, WFL_16845, MetaCyc_GJE5_3435_MONOMER, WFL_21900, MetaCyc_GJE5_4487_MONOMER, WFL_21055, MetaCyc_GJE5_4306_MONOMER, WFL_12130, WFL_13965, MetaCyc_GJE5_2854_MONOMER, WFL_09470, MetaCyc_GJE5_3476_MONOMER, MetaCyc_GJE5_1927_MONOMER, WFL_06815, WFL_13970, WFL_07935, WFL_18460, MetaCyc_GJE5_128_MONOMER, MetaCyc_GJE5_1618_MONOMER, MetaCyc_GJE5_3770_MONOMER, WFL_20335, WFL_02765, WFL_08095, MetaCyc_GJE5_4164_MONOMER, MetaCyc_GJE5_557_MONOMER, MetaCyc_GJE5_1650_MONOMER, WFL_05485, WFL_19710, WFL_03590, WFL_06000, MetaCyc_GJE5_4022_MONOMER, WFL_01950, WFL_02935, WFL_15270, MetaCyc_GJE5_1035_MONOMER